# Cardiolipin Biosynthesis CL(a-13:0/i-22:0/i-14:0/a-21:0) (SMP0048625, PW049532)

Organism: Homo sapiens
Category: Disease

## Summary
Cardiolipin (CL) is an important component of the inner mitochondrial membrane where it constitutes about 20% of the total lipid composition. It is essential for the optimal function of numerous enzymes that are involved in mitochondrial energy metabolism. (Wikipedia) Cardiolipin biosynthesis occurs mainly in the mitochondria, but there also exists an alternative synthesis route for CDP-diacylglycerol that takes place in the endoplasmic reticulum. This second route may supplement this pathway. All membrane-localized enzymes are coloured dark green in the image. First, dihydroxyacetone phosphate (or glycerone phosphate) from glycolysis is used by the cytosolic enzyme glycerol-3-phosphate dehydrogenase [NAD(+)] to synthesize sn-glycerol 3-phosphate. Second, the mitochondrial outer membrane enzyme glycerol-3-phosphate acyltransferase esterifies an acyl-group to the sn-1 position of sn-glycerol 3-phosphate to form 1-acyl-sn-glycerol 3-phosphate (lysophosphatidic acid or LPA). Third, the enzyme 1-acyl-sn-glycerol-3-phosphate acyltransferase converts LPA into phosphatidic acid (PA or 1,2-diacyl-sn-glycerol 3-phosphate) by esterifying an acyl-group to the sn-2 position of the glycerol backbone. PA is then transferred to the inner mitochondrial membrane to continue cardiolipin synthesis. Fourth, magnesium-dependent phosphatidate cytidylyltransferase catalyzes the conversion of PA into CDP-diacylglycerol. Fifth, CDP-diacylglycerol--glycerol-3-phosphate 3-phosphatidyltransferase synthesizes phosphatidylglycerophosphate (PGP). Sixth, phosphatidylglycerophosphatase and protein-tyrosine phosphatase dephosphorylates PGP to form phosphatidylglycerol (PG). Last, cardiolipin synthase catalyzes the synthesis of cardiolipin by transferring a phosphatidyl group from a second CDP-diacylglycerol to PG. It requires a divalent metal cation cofactor. Newly synthesized cardiolipins undergo remodeling, a process carried out by the enzyme tafazzin. A mutated tafazzin gene disrupts this post-synthetic remodeling and causes Barth syndrome (BTHS), an X-linked human disease (PMID: 16973164). BTHS patients seem to lack acyl specificity and consequently, many potential cardiolipin species can exist (PMID: 16226238).

## Proteins
Phosphatidate cytidylyltransferase 2 (CDS2, O95674); Cardiolipin synthase (CRLS1, Q9UJA2); CDP-diacylglycerol--glycerol-3-phosphate 3-phosphatidyltransferase, mitochondrial (PGS1, Q32NB8); Glycerol-3-phosphate acyltransferase 1, mitochondrial (GPAM, Q9HCL2); Glycerol-3-phosphate dehydrogenase [NAD(+)], cytoplasmic (GPD1, P21695); Phosphatidylglycerophosphatase and protein-tyrosine phosphatase 1 (PTPMT1, Q8WUK0); 1-acyl-sn-glycerol-3-phosphate acyltransferase epsilon (AGPAT5, Q9NUQ2)

## Metabolites
Anteisotridecanoyl-CoA; CDP-DG(a-13:0/i-22:0); CDP-DG(i-14:0/a-21:0); CL(a-13:0/i-22:0/i-14:0/a-21:0); Coenzyme A; Cytidine monophosphate; Cytidine triphosphate; Dihydroxyacetone phosphate; Glycerol 3-phosphate; Hydrogen Ion; Isodocosanoyl-CoA; LPA(a-13:0/0:0); NAD; NADH; PA(a-13:0/i-22:0); PG(a-13:0/i-22:0); PGP(a-13:0/i-22:0); Phosphate; Pyrophosphate; Water

## Reactions
1. NADH + Dihydroxyacetone phosphate + Hydrogen Ion => NAD + Glycerol 3-phosphate; catalyst: Glycerol-3-phosphate dehydrogenase [NAD(+)], cytoplasmic (GPD1)
2. Anteisotridecanoyl-CoA + Glycerol 3-phosphate => Coenzyme A + LPA(a-13:0/0:0); catalyst: Glycerol-3-phosphate acyltransferase 1, mitochondrial (GPAM)
3. LPA(a-13:0/0:0) + Isodocosanoyl-CoA => Coenzyme A + PA(a-13:0/i-22:0); catalyst: 1-acyl-sn-glycerol-3-phosphate acyltransferase epsilon (AGPAT5)
4. Cytidine triphosphate + PA(a-13:0/i-22:0) => CDP-DG(a-13:0/i-22:0) + Pyrophosphate; catalyst: Phosphatidate cytidylyltransferase 2 (CDS2); EC 2.7.7.41
5. CDP-DG(a-13:0/i-22:0) + Glycerol 3-phosphate => PGP(a-13:0/i-22:0) + Cytidine monophosphate; catalyst: CDP-diacylglycerol--glycerol-3-phosphate 3-phosphatidyltransferase, mitochondrial (PGS1); EC 2.7.8.5
6. PGP(a-13:0/i-22:0) + Water => PG(a-13:0/i-22:0) + Phosphate; catalyst: Phosphatidylglycerophosphatase and protein-tyrosine phosphatase 1 (PTPMT1)
7. PG(a-13:0/i-22:0) + CDP-DG(i-14:0/a-21:0) => Cytidine monophosphate + CL(a-13:0/i-22:0/i-14:0/a-21:0); catalyst: Cardiolipin synthase (CRLS1)

## Linked pathways
Glycolysis via Dihydroxyacetone phosphate

## References
PMID 16678169, PMID 21173190, PMID 22409430, PMID 18238778, PMID 16460752, PMID 24549054, PMID 7772607, PMID 14702039, PMID 17974005